modelKMX_HSA (edkerk/pcSecYeastSpecies): Transport (part 46 of 101)
Organism: an organism or community that the file does not name
21474 reactions and 269 genes.
The model file names no subsystems; reactions are grouped by the subsystem or pathway that their identifiers have in BiGG, VMH, KEGG or MetaCyc, so a group may be only a fragment of its pathway.

- KLMA 10762 M9 misf G6 [cytoplasm] → 4 N-acetyl-alpha-D-glucosamine 1-phosphate [cytoplasm] + 14 D-mannose [endoplasmic reticulum] + KLMA 10762 misfolding [cytoplasm]. KLMA 10762 M9 ERAD sec Dsk2p Rad23p Png1p Uba1p complex, no gene assigned.
- H2O [cytoplasm] + GTP [cytoplasm] + KLMA 10762 M8 GNG G4 mature[Golgi] [Golgi] → H+ [cytoplasm] + phosphate [cytoplasm] + GDP [cytoplasm] + KLMA_10762_folding [cell envelope]. KLMA 10762 M8 GNG G4 mature LDSV Arf1p Sec3p Sec5p Sec6p Sec8p Sec10p Sec15p Exo70p Exo84p Sec4p Chc1p Clc1p, no gene assigned.
- KLMA_10762_folding [cell envelope] → r 0924 1 fwd complex [cytoplasm]. r_0924_1_fwd_complex_formation, no gene assigned.
- KLMA_10762_folding [cell envelope] → r 0924 1 rvs complex [cytoplasm]. r_0924_1_rvs_complex_formation, no gene assigned.
- KLMA 10772 peptide [cytoplasm] → KLMA 10772 peptide [nucleus]. Importing KLMA_10772 into n, no gene assigned.
- KLMA 10772 subunit [nucleus] → KLMA 10772 subunit [cytoplasm]. export KLMA_10772 subunit from n, no gene assigned.
- H2O [cytoplasm] + KLMA 10782 translocate 3 [cytoplasm] → KLMA_10782 [endoplasmic reticulum] + KLMA_10782_sp [endoplasmic reticulum]. KLMA_10782 Signal peptidase, no gene assigned.
- 2 dolichyl D-mannosyl phosphate [endoplasmic reticulum] + KLMA_10782 [endoplasmic reticulum] → 2 dolichyl phosphate[endoplasmic reticulum] + KLMA_10782_OG_M1 [endoplasmic reticulum]. KLMA_10782_OG_EROG_Pmt2p_Pmt5p_Pmt1p_Pmt6p_Pmt4p_Pmt3p_complex ER O-glycosylation, no gene assigned.
- KLMA_10782_sp [endoplasmic reticulum] → KLMA 10782 sp [cytoplasm]. KLMA_10782_export sp to cytosol, no gene assigned.
- 8 Ubiquitin for Transfer [cytoplasm] + KLMA_10782_OG_M1_misf_G5 [endoplasmic reticulum] → 8 Ubiquitin [cytoplasm] + KLMA 10782 OG M1 misf G6 [cytoplasm]. KLMA_10782_OG_M1_Survaliancecplx formation of misfoled protein_Yos9p_Hrd1p_Hrd3p, no gene assigned.
- KLMA 10782 OG M1 misf G6 [cytoplasm] → 2 D-mannose [endoplasmic reticulum] + KLMA 10782 misfolding [cytoplasm]. KLMA 10782 OG M1 ERAD sec Dsk2p Rad23p Png1p Uba1p complex, no gene assigned.
- H2O [cytoplasm] + GTP [cytoplasm] + KLMA 10782 OG M1 GOG G2 mature[Golgi] [Golgi] → H+ [cytoplasm] + phosphate [cytoplasm] + GDP [cytoplasm] + KLMA_10782_folding [cell envelope]. KLMA 10782 OG M1 GOG G2 mature LDSV Arf1p Sec3p Sec5p Sec6p Sec8p Sec10p Sec15p Exo70p Exo84p Sec4p Chc1p Clc1p, no gene assigned.
- KLMA_10782_folding [cell envelope] → r 0394 complex [cytoplasm]. r_0394_complex_formation, no gene assigned.
- KLMA_10782_folding [cell envelope] → r 0403 complex [cytoplasm]. r_0403_complex_formation, no gene assigned.
- KLMA_10782_folding [cell envelope] → r 0409 complex [cytoplasm]. r_0409_complex_formation, no gene assigned.
- 12 ATP [cytoplasm] + 12 H2O [cytoplasm] + KLMA 10787 translocate 3 [cytoplasm] → 12 H+ [cytoplasm] + 12 ADP [cytoplasm] + 12 phosphate [cytoplasm] + KLMA_10787 [endoplasmic reticulum]. KLMA_10787_Post_translation_PSTA_sec_BIP_NEFS_complex, no gene assigned.
- 8 Ubiquitin for Transfer [cytoplasm] + KLMA_10787_DSB_OG_M1_M9_misf_G5 [endoplasmic reticulum] → 8 Ubiquitin [cytoplasm] + KLMA 10787 DSB OG M1 M9 misf G6 [cytoplasm]. KLMA_10787_DSB_OG_M1_M9_Survaliancecplx formation of misfoled protein_Yos9p_Hrd1p_Hrd3p, no gene assigned.
- KLMA 10787 DSB OG M1 M9 misf G6 [cytoplasm] → 8 N-acetyl-alpha-D-glucosamine 1-phosphate [cytoplasm] + 30 D-mannose [endoplasmic reticulum] + KLMA 10787 misfolding [cytoplasm]. KLMA 10787 DSB OG M1 M9 ERAD sec Dsk2p Rad23p Png1p Uba1p complex, no gene assigned.
- KLMA 10787 DSB OG M1 M8 GNG G4 GOG G2 mature[Golgi] [Golgi] → KLMA 10787 folding [cytoplasm]. KLMA 10787 DSB OG M1 M8 GNG G4 GOG G2 mature transportFromGolgiToOthercompartment, no gene assigned.
- KLMA 20243 folding [mitochondrion] + KLMA 10787 folding [cytoplasm] → r 0560 complex [cytoplasm]. r_0560_complex_formation, no gene assigned.
- H2O [cytoplasm] + KLMA 10788 translocate 3 [cytoplasm] → KLMA_10788 [endoplasmic reticulum] + KLMA_10788_sp [endoplasmic reticulum]. KLMA_10788 Signal peptidase, no gene assigned.
- KLMA_10788_sp [endoplasmic reticulum] → KLMA 10788 sp [cytoplasm]. KLMA_10788_export sp to cytosol, no gene assigned.
- 8 Ubiquitin for Transfer [cytoplasm] + KLMA_10788_misf_G5 [endoplasmic reticulum] → 8 Ubiquitin [cytoplasm] + KLMA 10788 misf G6 [cytoplasm]. KLMA_10788_Survaliancecplx formation of misfoled protein_Yos9p_Hrd1p_Hrd3p, no gene assigned.
- H2O [cytoplasm] + GTP [cytoplasm] + KLMA 10788 mature[Golgi] [Golgi] → H+ [cytoplasm] + phosphate [cytoplasm] + GDP [cytoplasm] + KLMA_10788_folding [cell envelope]. KLMA 10788 mature LDSV Arf1p Sec3p Sec5p Sec6p Sec8p Sec10p Sec15p Exo70p Exo84p Sec4p Chc1p Clc1p, no gene assigned.
- KLMA_10788_folding [cell envelope] → r 1709 complex [cytoplasm]. r_1709_complex_formation, no gene assigned.
- 15 ATP [cytoplasm] + 15 H2O [cytoplasm] + KLMA 10789 translocate 3 [cytoplasm] → 15 H+ [cytoplasm] + 15 ADP [cytoplasm] + 15 phosphate [cytoplasm] + KLMA_10789 [endoplasmic reticulum]. KLMA_10789_Post_translation_PSTA_sec_BIP_NEFS_complex, no gene assigned.
- 8 Ubiquitin for Transfer [cytoplasm] + KLMA_10789_misf_G5 [endoplasmic reticulum] → 8 Ubiquitin [cytoplasm] + KLMA 10789 misf G6 [cytoplasm]. KLMA_10789_Survaliancecplx formation of misfoled protein_Yos9p_Hrd1p_Hrd3p, no gene assigned.
- H2O [cytoplasm] + GTP [cytoplasm] + KLMA 10789 mature[Golgi] [Golgi] → H+ [cytoplasm] + phosphate [cytoplasm] + GDP [cytoplasm] + KLMA_10789_folding [cell envelope]. KLMA 10789 mature LDSV Arf1p Sec3p Sec5p Sec6p Sec8p Sec10p Sec15p Exo70p Exo84p Sec4p Chc1p Clc1p, no gene assigned.
- KLMA_10789_folding [cell envelope] → r 1415 6 fwd complex [cytoplasm]. r_1415_6_fwd_complex_formation, no gene assigned.
- KLMA_10789_folding [cell envelope] → r 1415 6 rvs complex [cytoplasm]. r_1415_6_rvs_complex_formation, no gene assigned.
- KLMA_10789_folding [cell envelope] → r 1425 3 fwd complex [cytoplasm]. r_1425_3_fwd_complex_formation, no gene assigned.
- KLMA_10789_folding [cell envelope] → r 1425 3 rvs complex [cytoplasm]. r_1425_3_rvs_complex_formation, no gene assigned.
- KLMA_10789_folding [cell envelope] → r 1435 6 fwd complex [cytoplasm]. r_1435_6_fwd_complex_formation, no gene assigned.
- KLMA_10789_folding [cell envelope] → r 1435 6 rvs complex [cytoplasm]. r_1435_6_rvs_complex_formation, no gene assigned.
- KLMA_10789_folding [cell envelope] → r 1436 6 fwd complex [cytoplasm]. r_1436_6_fwd_complex_formation, no gene assigned.
- KLMA_10789_folding [cell envelope] → r 1436 6 rvs complex [cytoplasm]. r_1436_6_rvs_complex_formation, no gene assigned.
- KLMA_10789_folding [cell envelope] → r 1441 6 fwd complex [cytoplasm]. r_1441_6_fwd_complex_formation, no gene assigned.
- KLMA_10789_folding [cell envelope] → r 1441 6 rvs complex [cytoplasm]. r_1441_6_rvs_complex_formation, no gene assigned.
- KLMA_10789_folding [cell envelope] → r 1451 4 fwd complex [cytoplasm]. r_1451_4_fwd_complex_formation, no gene assigned.
- KLMA_10789_folding [cell envelope] → r 1451 4 rvs complex [cytoplasm]. r_1451_4_rvs_complex_formation, no gene assigned.
- KLMA_10789_folding [cell envelope] → r 1452 3 fwd complex [cytoplasm]. r_1452_3_fwd_complex_formation, no gene assigned.
- KLMA_10789_folding [cell envelope] → r 1452 3 rvs complex [cytoplasm]. r_1452_3_rvs_complex_formation, no gene assigned.
- KLMA_10789_folding [cell envelope] → r 1453 4 fwd complex [cytoplasm]. r_1453_4_fwd_complex_formation, no gene assigned.
- KLMA_10789_folding [cell envelope] → r 1453 4 rvs complex [cytoplasm]. r_1453_4_rvs_complex_formation, no gene assigned.
- KLMA_10789_folding [cell envelope] → r 1454 2 fwd complex [cytoplasm]. r_1454_2_fwd_complex_formation, no gene assigned.
- KLMA_10789_folding [cell envelope] → r 1454 2 rvs complex [cytoplasm]. r_1454_2_rvs_complex_formation, no gene assigned.
- KLMA_10789_folding [cell envelope] → r 1455 3 fwd complex [cytoplasm]. r_1455_3_fwd_complex_formation, no gene assigned.
- KLMA_10789_folding [cell envelope] → r 1455 3 rvs complex [cytoplasm]. r_1455_3_rvs_complex_formation, no gene assigned.
- KLMA_10789_folding [cell envelope] → r 1456 2 fwd complex [cytoplasm]. r_1456_2_fwd_complex_formation, no gene assigned.
- KLMA_10789_folding [cell envelope] → r 1456 2 rvs complex [cytoplasm]. r_1456_2_rvs_complex_formation, no gene assigned.
- KLMA_10789_folding [cell envelope] → r 1457 3 fwd complex [cytoplasm]. r_1457_3_fwd_complex_formation, no gene assigned.
- KLMA_10789_folding [cell envelope] → r 1457 3 rvs complex [cytoplasm]. r_1457_3_rvs_complex_formation, no gene assigned.
- KLMA_10789_folding [cell envelope] → r 1458 4 fwd complex [cytoplasm]. r_1458_4_fwd_complex_formation, no gene assigned.
- KLMA_10789_folding [cell envelope] → r 1458 4 rvs complex [cytoplasm]. r_1458_4_rvs_complex_formation, no gene assigned.
- KLMA_10789_folding [cell envelope] → r 1459 6 fwd complex [cytoplasm]. r_1459_6_fwd_complex_formation, no gene assigned.
- KLMA_10789_folding [cell envelope] → r 1459 6 rvs complex [cytoplasm]. r_1459_6_rvs_complex_formation, no gene assigned.
- KLMA_10789_folding [cell envelope] → r 1460 7 fwd complex [cytoplasm]. r_1460_7_fwd_complex_formation, no gene assigned.
- KLMA_10789_folding [cell envelope] → r 1460 7 rvs complex [cytoplasm]. r_1460_7_rvs_complex_formation, no gene assigned.
- KLMA_10789_folding [cell envelope] → r 1461 2 fwd complex [cytoplasm]. r_1461_2_fwd_complex_formation, no gene assigned.
- KLMA_10789_folding [cell envelope] → r 1461 2 rvs complex [cytoplasm]. r_1461_2_rvs_complex_formation, no gene assigned.
- KLMA_10789_folding [cell envelope] → r 1464 5 fwd complex [cytoplasm]. r_1464_5_fwd_complex_formation, no gene assigned.
- KLMA_10789_folding [cell envelope] → r 1464 5 rvs complex [cytoplasm]. r_1464_5_rvs_complex_formation, no gene assigned.
- KLMA_10789_folding [cell envelope] → r 1465 4 fwd complex [cytoplasm]. r_1465_4_fwd_complex_formation, no gene assigned.
- KLMA_10789_folding [cell envelope] → r 1465 4 rvs complex [cytoplasm]. r_1465_4_rvs_complex_formation, no gene assigned.
- KLMA_10789_folding [cell envelope] → r 1467 3 fwd complex [cytoplasm]. r_1467_3_fwd_complex_formation, no gene assigned.
- KLMA_10789_folding [cell envelope] → r 1467 3 rvs complex [cytoplasm]. r_1467_3_rvs_complex_formation, no gene assigned.
- KLMA_10789_folding [cell envelope] → r 1468 4 fwd complex [cytoplasm]. r_1468_4_fwd_complex_formation, no gene assigned.
- KLMA_10789_folding [cell envelope] → r 1468 4 rvs complex [cytoplasm]. r_1468_4_rvs_complex_formation, no gene assigned.
- KLMA_10789_folding [cell envelope] → r 1469 4 fwd complex [cytoplasm]. r_1469_4_fwd_complex_formation, no gene assigned.
- KLMA_10789_folding [cell envelope] → r 1469 4 rvs complex [cytoplasm]. r_1469_4_rvs_complex_formation, no gene assigned.
- KLMA_10789_folding [cell envelope] → r 1471 6 fwd complex [cytoplasm]. r_1471_6_fwd_complex_formation, no gene assigned.
- KLMA_10789_folding [cell envelope] → r 1471 6 rvs complex [cytoplasm]. r_1471_6_rvs_complex_formation, no gene assigned.
- KLMA_10789_folding [cell envelope] → r 1472 6 fwd complex [cytoplasm]. r_1472_6_fwd_complex_formation, no gene assigned.
- KLMA_10789_folding [cell envelope] → r 1472 6 rvs complex [cytoplasm]. r_1472_6_rvs_complex_formation, no gene assigned.
- KLMA_10789_folding [cell envelope] → r 1473 4 fwd complex [cytoplasm]. r_1473_4_fwd_complex_formation, no gene assigned.
- KLMA_10789_folding [cell envelope] → r 1473 4 rvs complex [cytoplasm]. r_1473_4_rvs_complex_formation, no gene assigned.
- KLMA_10789_folding [cell envelope] → r 1474 4 fwd complex [cytoplasm]. r_1474_4_fwd_complex_formation, no gene assigned.
- KLMA_10789_folding [cell envelope] → r 1474 4 rvs complex [cytoplasm]. r_1474_4_rvs_complex_formation, no gene assigned.
- KLMA 10794 peptide [cytoplasm] → KLMA_10794_peptide [mitochondrial membrane]. Importing KLMA_10794 into mm, no gene assigned.
- KLMA_10794_subunit [mitochondrial membrane] → KLMA 10794 subunit [cytoplasm]. export KLMA_10794 subunit from mm, no gene assigned.
- KLMA 10797 peptide [cytoplasm] → KLMA 10797 peptide [mitochondrion]. Importing KLMA_10797 into m, no gene assigned.
- KLMA 10797 subunit [mitochondrion] → KLMA 10797 subunit [cytoplasm]. export KLMA_10797 subunit from m, no gene assigned.
- KLMA 10804 peptide [cytoplasm] → KLMA 10804 peptide [mitochondrion]. Importing KLMA_10804 into m, no gene assigned.
- KLMA 10804 subunit [mitochondrion] → KLMA 10804 subunit [cytoplasm]. export KLMA_10804 subunit from m, no gene assigned.
- KLMA 10807 peptide [cytoplasm] → KLMA 10807 peptide [mitochondrion]. Importing KLMA_10807 into m, no gene assigned.
- KLMA 10807 subunit [mitochondrion] → KLMA 10807 subunit [cytoplasm]. export KLMA_10807 subunit from m, no gene assigned.
- H2O [cytoplasm] + KLMA 10811 translocate 3 [cytoplasm] → KLMA_10811 [endoplasmic reticulum] + KLMA_10811_sp [endoplasmic reticulum]. KLMA_10811 Signal peptidase, no gene assigned.
- KLMA_10811_sp [endoplasmic reticulum] → KLMA 10811 sp [cytoplasm]. KLMA_10811_export sp to cytosol, no gene assigned.
- 8 Ubiquitin for Transfer [cytoplasm] + KLMA_10811_M9_misf_G5 [endoplasmic reticulum] → 8 Ubiquitin [cytoplasm] + KLMA 10811 M9 misf G6 [cytoplasm]. KLMA 10811 M9 ERADM sec Sbh1p Sss1p Ssh1p Cdc48p Ubx2p Ufd1p Npl4p complex, no gene assigned.
- KLMA 10811 M9 misf G6 [cytoplasm] → 6 N-acetyl-alpha-D-glucosamine 1-phosphate [cytoplasm] + 21 D-mannose [endoplasmic reticulum] + KLMA 10811 misfolding [cytoplasm]. KLMA 10811 M9 ERAD sec Dsk2p Rad23p Png1p Uba1p complex, no gene assigned.
- 2 H2O [cytoplasm] + 2 GTP [cytoplasm] + KLMA 10811 M8 GNG G4 mature[Golgi] [Golgi] → 2 H+ [cytoplasm] + 2 phosphate [cytoplasm] + 2 GDP [cytoplasm] + KLMA 10811 M8 GNG G4 mature COPI G1 [cytoplasm]. KLMA 10811 M8 GNG G4 mature GLER COPI formation Arf1p Gea1p Gea2p Rer1p Erd2p Cop1p Sec26p Sec27p Sec21p Ret2p Sec28p Ret3p, no gene assigned.
- KLMA 10811 M8 GNG G4 mature COPI G1 [cytoplasm] → KLMA_10811_mature [endoplasmic reticulum]. KLMA 10811 M8 GNG G4 mature GLER COPI uncoating and fission Rer1p Ret2p Cop1p Sec27p Sec21p Bet1p, no gene assigned.
- H2O [cytoplasm] + KLMA 10831 translocate 3 [cytoplasm] → KLMA_10831 [endoplasmic reticulum] + KLMA_10831_sp [endoplasmic reticulum]. KLMA_10831 Signal peptidase, no gene assigned.
- KLMA_10831_sp [endoplasmic reticulum] → KLMA 10831 sp [cytoplasm]. KLMA_10831_export sp to cytosol, no gene assigned.
- 8 Ubiquitin for Transfer [cytoplasm] + KLMA_10831_M9_misf_G5 [endoplasmic reticulum] → 8 Ubiquitin [cytoplasm] + KLMA 10831 M9 misf G6 [cytoplasm]. KLMA_10831_M9_Survaliancecplx formation of misfoled protein_Yos9p_Hrd1p_Hrd3p, no gene assigned.
- KLMA 10831 M9 misf G6 [cytoplasm] → 10 N-acetyl-alpha-D-glucosamine 1-phosphate [cytoplasm] + 35 D-mannose [endoplasmic reticulum] + KLMA 10831 misfolding [cytoplasm]. KLMA 10831 M9 ERAD sec Dsk2p Rad23p Png1p Uba1p complex, no gene assigned.
- H2O [cytoplasm] + GTP [cytoplasm] + KLMA 10831 M8 GNG G4 mature[Golgi] [Golgi] → H+ [cytoplasm] + phosphate [cytoplasm] + GDP [cytoplasm] + KLMA_10831_folding [cell envelope]. KLMA 10831 M8 GNG G4 mature LDSV Arf1p Sec3p Sec5p Sec6p Sec8p Sec10p Sec15p Exo70p Exo84p Sec4p Chc1p Clc1p, no gene assigned.
- KLMA_10831_folding [cell envelope] → r 1310 12 fwd complex [cytoplasm]. r_1310_12_fwd_complex_formation, no gene assigned.
- KLMA_10831_folding [cell envelope] → r 1310 12 rvs complex [cytoplasm]. r_1310_12_rvs_complex_formation, no gene assigned.
- KLMA_10831_folding [cell envelope] → r 1360 12 fwd complex [cytoplasm]. r_1360_12_fwd_complex_formation, no gene assigned.
- KLMA_10831_folding [cell envelope] → r 1360 12 rvs complex [cytoplasm]. r_1360_12_rvs_complex_formation, no gene assigned.
- KLMA_10831_folding [cell envelope] → r 1478 26 fwd complex [cytoplasm]. r_1478_26_fwd_complex_formation, no gene assigned.
- KLMA_10831_folding [cell envelope] → r 1478 26 rvs complex [cytoplasm]. r_1478_26_rvs_complex_formation, no gene assigned.
- H2O [cytoplasm] + KLMA 10834 translocate 3 [cytoplasm] → KLMA_10834 [endoplasmic reticulum] + KLMA_10834_sp [endoplasmic reticulum]. KLMA_10834 Signal peptidase, no gene assigned.
- KLMA_10834_sp [endoplasmic reticulum] → KLMA 10834 sp [cytoplasm]. KLMA_10834_export sp to cytosol, no gene assigned.
- 8 Ubiquitin for Transfer [cytoplasm] + KLMA_10834_DSB_M9_misf_G5 [endoplasmic reticulum] → 8 Ubiquitin [cytoplasm] + KLMA 10834 DSB M9 misf G6 [cytoplasm]. KLMA_10834_DSB_M9_Survaliancecplx formation of misfoled protein_Yos9p_Hrd1p_Hrd3p, no gene assigned.
- KLMA 10834 DSB M9 misf G6 [cytoplasm] → 10 N-acetyl-alpha-D-glucosamine 1-phosphate [cytoplasm] + 35 D-mannose [endoplasmic reticulum] + KLMA 10834 misfolding [cytoplasm]. KLMA 10834 DSB M9 ERAD sec Dsk2p Rad23p Png1p Uba1p complex, no gene assigned.
- H2O [cytoplasm] + GTP [cytoplasm] + KLMA 10834 DSB M8 GNG G4 mature[Golgi] [Golgi] → H+ [cytoplasm] + phosphate [cytoplasm] + GDP [cytoplasm] + KLMA_10834_DSB_M8_GNG_G4_mature [cell envelope]. KLMA 10834 DSB M8 GNG G4 mature HDSVI Arf1p Pep12p Swa2p Chc1p Clc1p Apl4p Apl2p Apm1p Aps1p, no gene assigned.
- H2O [cytoplasm] + GTP [cytoplasm] + KLMA_10834_DSB_M8_GNG_G4_mature [cell envelope] → H+ [cytoplasm] + phosphate [cytoplasm] + GDP [cytoplasm] + KLMA 10834 folding [extracellular]. KLMA 10834 DSB M8 GNG G4 mature HDSVII Vps1p Chc1p Clc1p, no gene assigned.
- KLMA 10834 folding [extracellular] → r 1140 1 complex [cytoplasm]. r_1140_1_complex_formation, no gene assigned.
- 13 ATP [cytoplasm] + 13 H2O [cytoplasm] + KLMA 10836 translocate 3 [cytoplasm] → 13 H+ [cytoplasm] + 13 ADP [cytoplasm] + 13 phosphate [cytoplasm] + KLMA_10836 [endoplasmic reticulum]. KLMA_10836_Post_translation_PSTA_sec_BIP_NEFS_complex, no gene assigned.
- 8 Ubiquitin for Transfer [cytoplasm] + KLMA_10836_misf_G5 [endoplasmic reticulum] → 8 Ubiquitin [cytoplasm] + KLMA 10836 misf G6 [cytoplasm]. KLMA_10836_Survaliancecplx formation of misfoled protein_Yos9p_Hrd1p_Hrd3p, no gene assigned.
- H2O [cytoplasm] + GTP [cytoplasm] + KLMA 10836 mature[Golgi] [Golgi] → H+ [cytoplasm] + phosphate [cytoplasm] + GDP [cytoplasm] + KLMA_10836_folding [cell envelope]. KLMA 10836 mature LDSV Arf1p Sec3p Sec5p Sec6p Sec8p Sec10p Sec15p Exo70p Exo84p Sec4p Chc1p Clc1p, no gene assigned.
- KLMA_10836_folding [cell envelope] → r 1320 1 complex [cytoplasm]. r_1320_1_complex_formation, no gene assigned.
- KLMA_10836_folding [cell envelope] → r 1329 1 complex [cytoplasm]. r_1329_1_complex_formation, no gene assigned.
- KLMA_10836_folding [cell envelope] → r 1351 1 complex [cytoplasm]. r_1351_1_complex_formation, no gene assigned.
- KLMA_10836_folding [cell envelope] → r 1386 1 complex [cytoplasm]. r_1386_1_complex_formation, no gene assigned.
- KLMA_10836_folding [cell envelope] → r 1387 1 complex [cytoplasm]. r_1387_1_complex_formation, no gene assigned.
- 20 ATP [cytoplasm] + 20 H2O [cytoplasm] + KLMA 20004 translocate 3 [cytoplasm] → 20 H+ [cytoplasm] + 20 ADP [cytoplasm] + 20 phosphate [cytoplasm] + KLMA_20004 [endoplasmic reticulum]. KLMA_20004_Post_translation_PSTA_sec_BIP_NEFS_complex, no gene assigned.
- 8 Ubiquitin for Transfer [cytoplasm] + KLMA_20004_misf_G5 [endoplasmic reticulum] → 8 Ubiquitin [cytoplasm] + KLMA 20004 misf G6 [cytoplasm]. KLMA_20004_Survaliancecplx formation of misfoled protein_Yos9p_Hrd1p_Hrd3p, no gene assigned.
- H2O [cytoplasm] + GTP [cytoplasm] + KLMA 20004 mature[Golgi] [Golgi] → H+ [cytoplasm] + phosphate [cytoplasm] + GDP [cytoplasm] + KLMA_20004_folding [cell envelope]. KLMA 20004 mature LDSV Arf1p Sec3p Sec5p Sec6p Sec8p Sec10p Sec15p Exo70p Exo84p Sec4p Chc1p Clc1p, no gene assigned.
- KLMA_20004_folding [cell envelope] → r 1615 complex [cytoplasm]. r_1615_complex_formation, no gene assigned.
- KLMA 20005 peptide [cytoplasm] → KLMA 20005 peptide [mitochondrion]. Importing KLMA_20005 into m, no gene assigned.
- KLMA 20005 subunit [mitochondrion] → KLMA 20005 subunit [cytoplasm]. export KLMA_20005 subunit from m, no gene assigned.
- H2O [cytoplasm] + KLMA 20008 translocate 3 [cytoplasm] → KLMA_20008 [endoplasmic reticulum] + KLMA_20008_sp [endoplasmic reticulum]. KLMA_20008 Signal peptidase, no gene assigned.
- 2 dolichyl D-mannosyl phosphate [endoplasmic reticulum] + KLMA_20008 [endoplasmic reticulum] → 2 dolichyl phosphate[endoplasmic reticulum] + KLMA_20008_OG_M1 [endoplasmic reticulum]. KLMA_20008_OG_EROG_Pmt2p_Pmt5p_Pmt1p_Pmt6p_Pmt4p_Pmt3p_complex ER O-glycosylation, no gene assigned.
- KLMA_20008_sp [endoplasmic reticulum] → KLMA 20008 sp [cytoplasm]. KLMA_20008_export sp to cytosol, no gene assigned.
- 8 Ubiquitin for Transfer [cytoplasm] + KLMA_20008_OG_M1_M9_misf_G5 [endoplasmic reticulum] → 8 Ubiquitin [cytoplasm] + KLMA 20008 OG M1 M9 misf G6 [cytoplasm]. KLMA_20008_OG_M1_M9_Survaliancecplx formation of misfoled protein_Yos9p_Hrd1p_Hrd3p, no gene assigned.
- KLMA 20008 OG M1 M9 misf G6 [cytoplasm] → 6 N-acetyl-alpha-D-glucosamine 1-phosphate [cytoplasm] + 23 D-mannose [endoplasmic reticulum] + KLMA 20008 misfolding [cytoplasm]. KLMA 20008 OG M1 M9 ERAD sec Dsk2p Rad23p Png1p Uba1p complex, no gene assigned.
- H2O [cytoplasm] + GTP [cytoplasm] + KLMA 20008 OG M1 M8 GNG G4 GOG G2 mature[Golgi] [Golgi] → H+ [cytoplasm] + phosphate [cytoplasm] + GDP [cytoplasm] + KLMA_20008_folding [cell envelope]. KLMA 20008 OG M1 M8 GNG G4 GOG G2 mature LDSV Arf1p Sec3p Sec5p Sec6p Sec8p Sec10p Sec15p Exo70p Exo84p Sec4p Chc1p Clc1p, no gene assigned.
- KLMA_20008_folding [cell envelope] → r 1176 5 fwd complex [cytoplasm]. r_1176_5_fwd_complex_formation, no gene assigned.
- KLMA_20008_folding [cell envelope] → r 1176 5 rvs complex [cytoplasm]. r_1176_5_rvs_complex_formation, no gene assigned.
- 7 ATP [cytoplasm] + 7 H2O [cytoplasm] + KLMA 20009 translocate 3 [cytoplasm] → 7 H+ [cytoplasm] + 7 ADP [cytoplasm] + 7 phosphate [cytoplasm] + KLMA_20009 [endoplasmic reticulum]. KLMA_20009_Post_translation_PSTA_sec_BIP_NEFS_complex, no gene assigned.
- 8 Ubiquitin for Transfer [cytoplasm] + KLMA_20009_misf_G5 [endoplasmic reticulum] → 8 Ubiquitin [cytoplasm] + KLMA 20009 misf G6 [cytoplasm]. KLMA_20009_Survaliancecplx formation of misfoled protein_Yos9p_Hrd1p_Hrd3p, no gene assigned.
- H2O [cytoplasm] + GTP [cytoplasm] + KLMA 20009 mature[Golgi] [Golgi] → H+ [cytoplasm] + phosphate [cytoplasm] + GDP [cytoplasm] + KLMA_20009_folding [cell envelope]. KLMA 20009 mature LDSV Arf1p Sec3p Sec5p Sec6p Sec8p Sec10p Sec15p Exo70p Exo84p Sec4p Chc1p Clc1p, no gene assigned.
- KLMA_20009_folding [cell envelope] → r 1554 1 fwd complex [cytoplasm]. r_1554_1_fwd_complex_formation, no gene assigned.
- KLMA_20009_folding [cell envelope] → r 1554 1 rvs complex [cytoplasm]. r_1554_1_rvs_complex_formation, no gene assigned.
- KLMA_20009_folding [cell envelope] → r 1563 1 fwd complex [cytoplasm]. r_1563_1_fwd_complex_formation, no gene assigned.
- KLMA_20009_folding [cell envelope] → r 1563 1 rvs complex [cytoplasm]. r_1563_1_rvs_complex_formation, no gene assigned.
- 12 ATP [cytoplasm] + 12 H2O [cytoplasm] + KLMA 20033 translocate 3 [cytoplasm] → 12 H+ [cytoplasm] + 12 ADP [cytoplasm] + 12 phosphate [cytoplasm] + KLMA_20033 [endoplasmic reticulum]. KLMA_20033_Post_translation_PSTA_sec_BIP_NEFS_complex, no gene assigned.
- 8 Ubiquitin for Transfer [cytoplasm] + KLMA_20033_misf_G5 [endoplasmic reticulum] → 8 Ubiquitin [cytoplasm] + KLMA 20033 misf G6 [cytoplasm]. KLMA_20033_Survaliancecplx formation of misfoled protein_Yos9p_Hrd1p_Hrd3p, no gene assigned.
- H2O [cytoplasm] + GTP [cytoplasm] + KLMA 20033 mature[Golgi] [Golgi] → H+ [cytoplasm] + phosphate [cytoplasm] + GDP [cytoplasm] + KLMA_20033_folding [cell envelope]. KLMA 20033 mature LDSV Arf1p Sec3p Sec5p Sec6p Sec8p Sec10p Sec15p Exo70p Exo84p Sec4p Chc1p Clc1p, no gene assigned.
- KLMA_20033_folding [cell envelope] → r 1022 fwd complex [cytoplasm]. r_1022_fwd_complex_formation, no gene assigned.
- KLMA_20033_folding [cell envelope] → r 1022 rvs complex [cytoplasm]. r_1022_rvs_complex_formation, no gene assigned.
- KLMA 20043 peptide [cytoplasm] → KLMA 20043 peptide [mitochondrion]. Importing KLMA_20043 into m, no gene assigned.
- KLMA 20043 subunit [mitochondrion] → KLMA 20043 subunit [cytoplasm]. export KLMA_20043 subunit from m, no gene assigned.
- 19 ATP [cytoplasm] + 19 H2O [cytoplasm] + KLMA 20048 translocate 3 [cytoplasm] → 19 H+ [cytoplasm] + 19 ADP [cytoplasm] + 19 phosphate [cytoplasm] + KLMA_20048 [endoplasmic reticulum]. KLMA_20048_Post_translation_PSTA_sec_BIP_NEFS_complex, no gene assigned.
- 8 Ubiquitin for Transfer [cytoplasm] + KLMA_20048_misf_G5 [endoplasmic reticulum] → 8 Ubiquitin [cytoplasm] + KLMA 20048 misf G6 [cytoplasm]. KLMA_20048_Survaliancecplx formation of misfoled protein_Yos9p_Hrd1p_Hrd3p, no gene assigned.
- 2 H2O [cytoplasm] + 2 GTP [cytoplasm] + KLMA 20048 mature[Golgi] [Golgi] → 2 H+ [cytoplasm] + 2 phosphate [cytoplasm] + 2 GDP [cytoplasm] + KLMA 20048 mature COPI G1 [cytoplasm]. KLMA 20048 mature GLER COPI formation Arf1p Gea1p Gea2p Rer1p Erd2p Cop1p Sec26p Sec27p Sec21p Ret2p Sec28p Ret3p, no gene assigned.
- KLMA 20048 mature COPI G1 [cytoplasm] → KLMA_20048_mature [endoplasmic reticulum]. KLMA 20048 mature GLER COPI uncoating and fission Rer1p Ret2p Cop1p Sec27p Sec21p Bet1p, no gene assigned.
- KLMA_20048_mature [endoplasmic reticulum] → KLMA_20048_folding [endoplasmic reticulum membrane]. KLMA_20048_mature_GLER3_final demand, no gene assigned.
- KLMA_20048_folding [endoplasmic reticulum membrane] → r 0879 fwd complex [cytoplasm]. r_0879_fwd_complex_formation, no gene assigned.
- KLMA_20048_folding [endoplasmic reticulum membrane] → r 0879 rvs complex [cytoplasm]. r_0879_rvs_complex_formation, no gene assigned.
- KLMA 20057 peptide [cytoplasm] → KLMA 20057 peptide [peroxisome]. Importing KLMA_20057 into p, no gene assigned.
- KLMA 20057 subunit [peroxisome] → KLMA 20057 subunit [cytoplasm]. export KLMA_20057 subunit from p, no gene assigned.
- KLMA 20062 peptide [cytoplasm] → KLMA 20062 peptide [mitochondrion]. Importing KLMA_20062 into m, no gene assigned.
- KLMA 20062 subunit [mitochondrion] → KLMA 20062 subunit [cytoplasm]. export KLMA_20062 subunit from m, no gene assigned.
- H2O [cytoplasm] + KLMA 20085 translocate 3 [cytoplasm] → KLMA_20085 [endoplasmic reticulum] + KLMA_20085_sp [endoplasmic reticulum]. KLMA_20085 Signal peptidase, no gene assigned.
- KLMA_20085_sp [endoplasmic reticulum] → KLMA 20085 sp [cytoplasm]. KLMA_20085_export sp to cytosol, no gene assigned.
- 8 Ubiquitin for Transfer [cytoplasm] + KLMA_20085_GPI_G6_M9_misf_G5 [endoplasmic reticulum] → 8 Ubiquitin [cytoplasm] + KLMA 20085 GPI G6 M9 misf G6 [cytoplasm]. KLMA_20085_GPI_G6_M9_Survaliancecplx formation of misfoled protein_Yos9p_Hrd1p_Hrd3p, no gene assigned.
- KLMA 20085 GPI G6 M9 misf G6 [cytoplasm] → 2 N-acetyl-alpha-D-glucosamine 1-phosphate [cytoplasm] + 7 D-mannose [endoplasmic reticulum] + KLMA 20085 misfolding [cytoplasm]. KLMA 20085 GPI G6 M9 ERAD sec Dsk2p Rad23p Png1p Uba1p complex, no gene assigned.
- H2O [cytoplasm] + GTP [cytoplasm] + KLMA 20085 GPI G6 M8 GNG G4 mature[Golgi] [Golgi] → H+ [cytoplasm] + phosphate [cytoplasm] + GDP [cytoplasm] + KLMA_20085_folding [cell envelope]. KLMA 20085 GPI G6 M8 GNG G4 mature LDSV Arf1p Sec3p Sec5p Sec6p Sec8p Sec10p Sec15p Exo70p Exo84p Sec4p Chc1p Clc1p, no gene assigned.
- KLMA_20085_folding [cell envelope] → r 0177 8 complex [cytoplasm]. r_0177_8_complex_formation, no gene assigned.
- H2O [cytoplasm] + KLMA 20093 translocate 3 [cytoplasm] → KLMA_20093 [endoplasmic reticulum] + KLMA_20093_sp [endoplasmic reticulum]. KLMA_20093 Signal peptidase, no gene assigned.
- KLMA_20093_sp [endoplasmic reticulum] → KLMA 20093 sp [cytoplasm]. KLMA_20093_export sp to cytosol, no gene assigned.
- 8 Ubiquitin for Transfer [cytoplasm] + KLMA_20093_misf_G5 [endoplasmic reticulum] → 8 Ubiquitin [cytoplasm] + KLMA 20093 misf G6 [cytoplasm]. KLMA_20093_Survaliancecplx formation of misfoled protein_Yos9p_Hrd1p_Hrd3p, no gene assigned.
- 2 H2O [cytoplasm] + 2 GTP [cytoplasm] + KLMA 20093 mature[Golgi] [Golgi] → 2 H+ [cytoplasm] + 2 phosphate [cytoplasm] + 2 GDP [cytoplasm] + KLMA 20093 mature COPI G1 [cytoplasm]. KLMA 20093 mature GLER COPI formation Arf1p Gea1p Gea2p Rer1p Erd2p Cop1p Sec26p Sec27p Sec21p Ret2p Sec28p Ret3p, no gene assigned.
- KLMA 20093 mature COPI G1 [cytoplasm] → KLMA_20093_mature [endoplasmic reticulum]. KLMA 20093 mature GLER COPI uncoating and fission Rer1p Ret2p Cop1p Sec27p Sec21p Bet1p, no gene assigned.
- KLMA_20093_mature [endoplasmic reticulum] → KLMA_20093_folding [endoplasmic reticulum membrane]. KLMA_20093_mature_GLER3_final demand, no gene assigned.
- KLMA_20093_folding [endoplasmic reticulum membrane] → r 1223 12 complex [cytoplasm]. r_1223_12_complex_formation, no gene assigned.
- KLMA_20093_folding [endoplasmic reticulum membrane] → r 1225 12 complex [cytoplasm]. r_1225_12_complex_formation, no gene assigned.
- KLMA_20093_folding [endoplasmic reticulum membrane] → r 1227 11 complex [cytoplasm]. r_1227_11_complex_formation, no gene assigned.
- KLMA_20093_folding [endoplasmic reticulum membrane] → r 1229 11 complex [cytoplasm]. r_1229_11_complex_formation, no gene assigned.
- KLMA_20093_folding [endoplasmic reticulum membrane] → r 1231 11 complex [cytoplasm]. r_1231_11_complex_formation, no gene assigned.
- KLMA_20093_folding [endoplasmic reticulum membrane] → r 1280 11 complex [cytoplasm]. r_1280_11_complex_formation, no gene assigned.
- KLMA_20093_folding [endoplasmic reticulum membrane] → r 1287 11 complex [cytoplasm]. r_1287_11_complex_formation, no gene assigned.
- KLMA_20093_folding [endoplasmic reticulum membrane] → r 1290 11 complex [cytoplasm]. r_1290_11_complex_formation, no gene assigned.
- KLMA_20093_folding [endoplasmic reticulum membrane] → r 1300 10 complex [cytoplasm]. r_1300_10_complex_formation, no gene assigned.
- KLMA_20093_folding [endoplasmic reticulum membrane] → r 1302 11 complex [cytoplasm]. r_1302_11_complex_formation, no gene assigned.
- 7 ATP [cytoplasm] + 7 H2O [cytoplasm] + KLMA 20099 translocate 3 [cytoplasm] → 7 H+ [cytoplasm] + 7 ADP [cytoplasm] + 7 phosphate [cytoplasm] + KLMA_20099 [endoplasmic reticulum]. KLMA_20099_Post_translation_PSTA_sec_BIP_NEFS_complex, no gene assigned.
- 8 Ubiquitin for Transfer [cytoplasm] + KLMA_20099_misf_G5 [endoplasmic reticulum] → 8 Ubiquitin [cytoplasm] + KLMA 20099 misf G6 [cytoplasm]. KLMA_20099_Survaliancecplx formation of misfoled protein_Yos9p_Hrd1p_Hrd3p, no gene assigned.
- H2O [cytoplasm] + GTP [cytoplasm] + KLMA 20099 mature[Golgi] [Golgi] → H+ [cytoplasm] + phosphate [cytoplasm] + GDP [cytoplasm] + KLMA_20099_folding [cell envelope]. KLMA 20099 mature LDSV Arf1p Sec3p Sec5p Sec6p Sec8p Sec10p Sec15p Exo70p Exo84p Sec4p Chc1p Clc1p, no gene assigned.
- KLMA_20099_folding [cell envelope] → r 1554 2 fwd complex [cytoplasm]. r_1554_2_fwd_complex_formation, no gene assigned.
- KLMA_20099_folding [cell envelope] → r 1554 2 rvs complex [cytoplasm]. r_1554_2_rvs_complex_formation, no gene assigned.
- KLMA_20099_folding [cell envelope] → r 1563 2 fwd complex [cytoplasm]. r_1563_2_fwd_complex_formation, no gene assigned.
- KLMA_20099_folding [cell envelope] → r 1563 2 rvs complex [cytoplasm]. r_1563_2_rvs_complex_formation, no gene assigned.
- KLMA 20105 peptide [cytoplasm] → KLMA 20105 peptide [mitochondrion]. Importing KLMA_20105 into m, no gene assigned.
- KLMA 20105 subunit [mitochondrion] → KLMA 20105 subunit [cytoplasm]. export KLMA_20105 subunit from m, no gene assigned.
- H2O [cytoplasm] + KLMA 20114 translocate 3 [cytoplasm] → KLMA_20114 [endoplasmic reticulum] + KLMA_20114_sp [endoplasmic reticulum]. KLMA_20114 Signal peptidase, no gene assigned.
- 2 dolichyl D-mannosyl phosphate [endoplasmic reticulum] + KLMA_20114 [endoplasmic reticulum] → 2 dolichyl phosphate[endoplasmic reticulum] + KLMA_20114_OG_M1 [endoplasmic reticulum]. KLMA_20114_OG_EROG_Pmt2p_Pmt5p_Pmt1p_Pmt6p_Pmt4p_Pmt3p_complex ER O-glycosylation, no gene assigned.
- KLMA_20114_sp [endoplasmic reticulum] → KLMA 20114 sp [cytoplasm]. KLMA_20114_export sp to cytosol, no gene assigned.
- 8 Ubiquitin for Transfer [cytoplasm] + KLMA_20114_OG_M1_M9_misf_G5 [endoplasmic reticulum] → 8 Ubiquitin [cytoplasm] + KLMA 20114 OG M1 M9 misf G6 [cytoplasm]. KLMA 20114 OG M1 M9 ERADM sec Sbh1p Sss1p Ssh1p Cdc48p Ubx2p Ufd1p Npl4p complex, no gene assigned.
- KLMA 20114 OG M1 M9 misf G6 [cytoplasm] → 2 N-acetyl-alpha-D-glucosamine 1-phosphate [cytoplasm] + 9 D-mannose [endoplasmic reticulum] + KLMA 20114 misfolding [cytoplasm]. KLMA 20114 OG M1 M9 ERAD sec Dsk2p Rad23p Png1p Uba1p complex, no gene assigned.
- 2 H2O [cytoplasm] + 2 GTP [cytoplasm] + KLMA 20114 OG M1 M8 GNG G4 GOG G2 mature[Golgi] [Golgi] → 2 H+ [cytoplasm] + 2 phosphate [cytoplasm] + 2 GDP [cytoplasm] + KLMA 20114 OG M1 M8 GNG G4 GOG G2 mature COPI G1 [cytoplasm]. KLMA 20114 OG M1 M8 GNG G4 GOG G2 mature GLER COPI formation Arf1p Gea1p Gea2p Rer1p Erd2p Cop1p Sec26p Sec27p Sec21p Ret2p Sec28p Ret3p, no gene assigned.
- KLMA 20114 OG M1 M8 GNG G4 GOG G2 mature COPI G1 [cytoplasm] → KLMA_20114_mature [endoplasmic reticulum]. KLMA 20114 OG M1 M8 GNG G4 GOG G2 mature GLER COPI uncoating and fission Rer1p Ret2p Cop1p Sec27p Sec21p Bet1p, no gene assigned.
- KLMA_20114_mature [endoplasmic reticulum] → KLMA_20114_folding [endoplasmic reticulum membrane]. KLMA_20114_OG_M1_M8_GNG_G4_GOG_G2_mature_GLER3_final demand, no gene assigned.
- KLMA_20114_folding [endoplasmic reticulum membrane] → r 1173 2 fwd complex [cytoplasm]. r_1173_2_fwd_complex_formation, no gene assigned.
- KLMA_20114_folding [endoplasmic reticulum membrane] → r 1173 2 rvs complex [cytoplasm]. r_1173_2_rvs_complex_formation, no gene assigned.
- 7 ATP [cytoplasm] + 7 H2O [cytoplasm] + KLMA 20129 translocate 3 [cytoplasm] → 7 H+ [cytoplasm] + 7 ADP [cytoplasm] + 7 phosphate [cytoplasm] + KLMA_20129 [endoplasmic reticulum]. KLMA_20129_Post_translation_PSTA_sec_BIP_NEFS_complex, no gene assigned.
- 8 Ubiquitin for Transfer [cytoplasm] + KLMA_20129_misf_G5 [endoplasmic reticulum] → 8 Ubiquitin [cytoplasm] + KLMA 20129 misf G6 [cytoplasm]. KLMA_20129_Survaliancecplx formation of misfoled protein_Yos9p_Hrd1p_Hrd3p, no gene assigned.
- H2O [cytoplasm] + GTP [cytoplasm] + KLMA 20129 mature[Golgi] [Golgi] → H+ [cytoplasm] + phosphate [cytoplasm] + GDP [cytoplasm] + KLMA_20129_folding [cell envelope]. KLMA 20129 mature LDSV Arf1p Sec3p Sec5p Sec6p Sec8p Sec10p Sec15p Exo70p Exo84p Sec4p Chc1p Clc1p, no gene assigned.
- KLMA_20129_folding [cell envelope] → r 1631 1 fwd complex [cytoplasm]. r_1631_1_fwd_complex_formation, no gene assigned.
- KLMA_20129_folding [cell envelope] → r 1631 1 rvs complex [cytoplasm]. r_1631_1_rvs_complex_formation, no gene assigned.
- H2O [cytoplasm] + KLMA 20151 translocate 3 [cytoplasm] → KLMA_20151 [endoplasmic reticulum] + KLMA_20151_sp [endoplasmic reticulum]. KLMA_20151 Signal peptidase, no gene assigned.
- KLMA_20151_sp [endoplasmic reticulum] → KLMA 20151 sp [cytoplasm]. KLMA_20151_export sp to cytosol, no gene assigned.
- 8 Ubiquitin for Transfer [cytoplasm] + KLMA_20151_M9_misf_G5 [endoplasmic reticulum] → 8 Ubiquitin [cytoplasm] + KLMA 20151 M9 misf G6 [cytoplasm]. KLMA_20151_M9_Survaliancecplx formation of misfoled protein_Yos9p_Hrd1p_Hrd3p, no gene assigned.
- KLMA 20151 M9 misf G6 [cytoplasm] → 6 N-acetyl-alpha-D-glucosamine 1-phosphate [cytoplasm] + 21 D-mannose [endoplasmic reticulum] + KLMA 20151 misfolding [cytoplasm]. KLMA 20151 M9 ERAD sec Dsk2p Rad23p Png1p Uba1p complex, no gene assigned.
- H2O [cytoplasm] + GTP [cytoplasm] + KLMA 20151 M8 GNG G4 mature[Golgi] [Golgi] → H+ [cytoplasm] + phosphate [cytoplasm] + GDP [cytoplasm] + KLMA_20151_folding [cell envelope]. KLMA 20151 M8 GNG G4 mature LDSV Arf1p Sec3p Sec5p Sec6p Sec8p Sec10p Sec15p Exo70p Exo84p Sec4p Chc1p Clc1p, no gene assigned.
- KLMA_20151_folding [cell envelope] → r 1414 7 fwd complex [cytoplasm]. r_1414_7_fwd_complex_formation, no gene assigned.
- KLMA_20151_folding [cell envelope] → r 1414 7 rvs complex [cytoplasm]. r_1414_7_rvs_complex_formation, no gene assigned.
- KLMA_20151_folding [cell envelope] → r 1415 19 fwd complex [cytoplasm]. r_1415_19_fwd_complex_formation, no gene assigned.
- KLMA_20151_folding [cell envelope] → r 1415 19 rvs complex [cytoplasm]. r_1415_19_rvs_complex_formation, no gene assigned.
- KLMA_20151_folding [cell envelope] → r 1425 21 fwd complex [cytoplasm]. r_1425_21_fwd_complex_formation, no gene assigned.
- KLMA_20151_folding [cell envelope] → r 1425 21 rvs complex [cytoplasm]. r_1425_21_rvs_complex_formation, no gene assigned.
- KLMA_20151_folding [cell envelope] → r 1435 19 fwd complex [cytoplasm]. r_1435_19_fwd_complex_formation, no gene assigned.
- KLMA_20151_folding [cell envelope] → r 1435 19 rvs complex [cytoplasm]. r_1435_19_rvs_complex_formation, no gene assigned.
- KLMA_20151_folding [cell envelope] → r 1436 19 fwd complex [cytoplasm]. r_1436_19_fwd_complex_formation, no gene assigned.
- KLMA_20151_folding [cell envelope] → r 1436 19 rvs complex [cytoplasm]. r_1436_19_rvs_complex_formation, no gene assigned.
- KLMA_20151_folding [cell envelope] → r 1441 19 fwd complex [cytoplasm]. r_1441_19_fwd_complex_formation, no gene assigned.
- KLMA_20151_folding [cell envelope] → r 1441 19 rvs complex [cytoplasm]. r_1441_19_rvs_complex_formation, no gene assigned.
- KLMA_20151_folding [cell envelope] → r 1447 8 fwd complex [cytoplasm]. r_1447_8_fwd_complex_formation, no gene assigned.
- KLMA_20151_folding [cell envelope] → r 1447 8 rvs complex [cytoplasm]. r_1447_8_rvs_complex_formation, no gene assigned.
- KLMA_20151_folding [cell envelope] → r 1452 23 fwd complex [cytoplasm]. r_1452_23_fwd_complex_formation, no gene assigned.
- KLMA_20151_folding [cell envelope] → r 1452 23 rvs complex [cytoplasm]. r_1452_23_rvs_complex_formation, no gene assigned.
- KLMA_20151_folding [cell envelope] → r 1453 21 fwd complex [cytoplasm]. r_1453_21_fwd_complex_formation, no gene assigned.